Lightreactions in an organism or community that the file does not name (part 22 of 41)
Subsystem of Model Exported from COBRA Toolbox (emilpaulitz/PCM), a genome-scale metabolic model of an organism or community that the file does not name. It holds 1302 reactions and 102 genes.

- 2 H2O, water [chloroplast] + 4 H+, proton [chloroplast] + 4 Photon [chloroplast] + 2 Plastoquinone-9 [chloroplast] + 0.00585607 prot_G00178 [chloroplast] + 0.00847227 prot_G00239 [chloroplast] + 0.0043989 prot_G00309 [chloroplast] + 0.00851752 prot_G00338 [chloroplast] + 0.00354605 prot_G00453 [chloroplast] + 0.00411388 prot_G00557 [chloroplast] + 0.00334461 prot_G00950 [chloroplast] + 0.00721216 prot_G01160 [chloroplast] + 0.0106338 prot_G01351 [chloroplast] + 0.0033811 prot_G01628 [chloroplast] + 0.0118793 prot_G01629 [chloroplast] + 0.0170967 prot_G01684 [chloroplast] + 0.0254697 prot_G01688 [chloroplast] + 0.0144323 prot_P56761 [chloroplast] + 0.00342562 prot_P56779 [chloroplast] + 0.00150243 prot_P56781 [chloroplast] + 0.0025454 prot_P56782 [chloroplast] + 0.00239724 prot_P56790 [chloroplast] + 0.00163125 prot_P60129 [chloroplast] + 0.00139477 prot_P61839 [chloroplast] + 0.00161446 prot_P62095 [chloroplast] + 0.00152104 prot_P62100 [chloroplast] + 0.00138054 prot_P62109 [chloroplast] + 0.00172321 prot_P62113 [chloroplast] → O2, oxygen [chloroplast] + 4 H+, proton [thylakoidLumen] + 2 Plastoquinol-9 [chloroplast]. photosystem II (EC 1.10.3.9), encoded by ATZin9_CG10200 and ATZin9_CG10790 and ATZin9_CG10870 and ATZin9_CG11140 and AtCg00070 and AtCg00080 and AtCg00220 and AtCg00270 and AtCg00300 and AtCg00550 and AtCg00560 and AtCg00570 and AtCg00580 and AtCg00690 and AtCg00700 and ATZin9_1G15510 and ATZin9_1G42340 and ATZin9_1G59980 and ATZin9_1G70640 and ATZin9_2G15290 and ATZin9_2G30920 and ATZin9_3G30300 and ATZin9_4G28790 and ATZin9_5G64690.
- 2 H2O, water [chloroplast] + 4 H+, proton [chloroplast] + 4 Photon [chloroplast] + 2 Plastoquinone-9 [chloroplast] + 0.00585607 prot_G00178 [chloroplast] + 0.00847227 prot_G00239 [chloroplast] + 0.0043989 prot_G00309 [chloroplast] + 0.00851752 prot_G00338 [chloroplast] + 0.00354605 prot_G00453 [chloroplast] + 0.00411388 prot_G00557 [chloroplast] + 0.00334461 prot_G00950 [chloroplast] + 0.00747528 prot_G00967 [chloroplast] + 0.0106338 prot_G01351 [chloroplast] + 0.0230915 prot_G01582 [chloroplast] + 0.0118793 prot_G01653 [chloroplast] + 0.0033811 prot_G01680 [chloroplast] + 0.0170967 prot_G01689 [chloroplast] + 0.0144323 prot_P56761 [chloroplast] + 0.00342562 prot_P56779 [chloroplast] + 0.00150243 prot_P56781 [chloroplast] + 0.0025454 prot_P56782 [chloroplast] + 0.00239724 prot_P56790 [chloroplast] + 0.00163125 prot_P60129 [chloroplast] + 0.00139477 prot_P61839 [chloroplast] + 0.00161446 prot_P62095 [chloroplast] + 0.00152104 prot_P62100 [chloroplast] + 0.00138054 prot_P62109 [chloroplast] + 0.00172321 prot_P62113 [chloroplast] → O2, oxygen [chloroplast] + 4 H+, proton [thylakoidLumen] + 2 Plastoquinol-9 [chloroplast]. photosystem II (EC 1.10.3.9), encoded by ATZin9_CG10040 and ATZin9_CG10320 and ATZin9_CG10440 and ATZin9_CG10550 and AtCg00070 and AtCg00080 and AtCg00220 and AtCg00270 and AtCg00300 and AtCg00550 and AtCg00560 and AtCg00570 and AtCg00580 and AtCg00690 and AtCg00700 and ATZin9_1G15510 and ATZin9_1G42340 and ATZin9_1G59980 and ATZin9_1G70640 and ATZin9_2G15290 and ATZin9_2G30920 and ATZin9_3G30300 and ATZin9_4G14790 and ATZin9_5G64690.
- 2 H2O, water [chloroplast] + 4 H+, proton [chloroplast] + 4 Photon [chloroplast] + 2 Plastoquinone-9 [chloroplast] + 0.00585607 prot_G00178 [chloroplast] + 0.00847227 prot_G00239 [chloroplast] + 0.0043989 prot_G00309 [chloroplast] + 0.00851752 prot_G00338 [chloroplast] + 0.00354605 prot_G00453 [chloroplast] + 0.00411388 prot_G00557 [chloroplast] + 0.00334461 prot_G00950 [chloroplast] + 0.00747528 prot_G00967 [chloroplast] + 0.0106338 prot_G01351 [chloroplast] + 0.0170967 prot_G01575 [chloroplast] + 0.0118793 prot_G01653 [chloroplast] + 0.0033811 prot_G01680 [chloroplast] + 0.0254697 prot_G01688 [chloroplast] + 0.0144323 prot_P56761 [chloroplast] + 0.00342562 prot_P56779 [chloroplast] + 0.00150243 prot_P56781 [chloroplast] + 0.0025454 prot_P56782 [chloroplast] + 0.00239724 prot_P56790 [chloroplast] + 0.00163125 prot_P60129 [chloroplast] + 0.00139477 prot_P61839 [chloroplast] + 0.00161446 prot_P62095 [chloroplast] + 0.00152104 prot_P62100 [chloroplast] + 0.00138054 prot_P62109 [chloroplast] + 0.00172321 prot_P62113 [chloroplast] → O2, oxygen [chloroplast] + 4 H+, proton [thylakoidLumen] + 2 Plastoquinol-9 [chloroplast]. photosystem II (EC 1.10.3.9), encoded by ATZin9_CG10040 and ATZin9_CG10200 and ATZin9_CG10540 and ATZin9_CG10550 and AtCg00070 and AtCg00080 and AtCg00220 and AtCg00270 and AtCg00300 and AtCg00550 and AtCg00560 and AtCg00570 and AtCg00580 and AtCg00690 and AtCg00700 and ATZin9_1G15510 and ATZin9_1G42340 and ATZin9_1G59980 and ATZin9_1G70640 and ATZin9_2G15290 and ATZin9_2G30920 and ATZin9_3G30300 and ATZin9_4G14790 and ATZin9_5G64690.
- 2 H2O, water [chloroplast] + 4 H+, proton [chloroplast] + 4 Photon [chloroplast] + 2 Plastoquinone-9 [chloroplast] + 0.00585607 prot_G00178 [chloroplast] + 0.00847227 prot_G00239 [chloroplast] + 0.0043989 prot_G00309 [chloroplast] + 0.00851752 prot_G00338 [chloroplast] + 0.00354605 prot_G00453 [chloroplast] + 0.00411388 prot_G00557 [chloroplast] + 0.00334461 prot_G00950 [chloroplast] + 0.00747528 prot_G00967 [chloroplast] + 0.0106338 prot_G01351 [chloroplast] + 0.0230915 prot_G01582 [chloroplast] + 0.0118793 prot_G01598 [chloroplast] + 0.0033811 prot_G01668 [chloroplast] + 0.0170967 prot_G01689 [chloroplast] + 0.0144323 prot_P56761 [chloroplast] + 0.00342562 prot_P56779 [chloroplast] + 0.00150243 prot_P56781 [chloroplast] + 0.0025454 prot_P56782 [chloroplast] + 0.00239724 prot_P56790 [chloroplast] + 0.00163125 prot_P60129 [chloroplast] + 0.00139477 prot_P61839 [chloroplast] + 0.00161446 prot_P62095 [chloroplast] + 0.00152104 prot_P62100 [chloroplast] + 0.00138054 prot_P62109 [chloroplast] + 0.00172321 prot_P62113 [chloroplast] → O2, oxygen [chloroplast] + 4 H+, proton [thylakoidLumen] + 2 Plastoquinol-9 [chloroplast]. photosystem II (EC 1.10.3.9), encoded by ATZin9_CG10140 and ATZin9_CG10320 and ATZin9_CG10330 and ATZin9_CG10440 and AtCg00070 and AtCg00080 and AtCg00220 and AtCg00270 and AtCg00300 and AtCg00550 and AtCg00560 and AtCg00570 and AtCg00580 and AtCg00690 and AtCg00700 and ATZin9_1G15510 and ATZin9_1G42340 and ATZin9_1G59980 and ATZin9_1G70640 and ATZin9_2G15290 and ATZin9_2G30920 and ATZin9_3G30300 and ATZin9_4G14790 and ATZin9_5G64690.
- 2 H2O, water [chloroplast] + 4 H+, proton [chloroplast] + 4 Photon [chloroplast] + 2 Plastoquinone-9 [chloroplast] + 0.00585607 prot_G00178 [chloroplast] + 0.00847227 prot_G00239 [chloroplast] + 0.0043989 prot_G00309 [chloroplast] + 0.00851752 prot_G00338 [chloroplast] + 0.00354605 prot_G00453 [chloroplast] + 0.00411388 prot_G00557 [chloroplast] + 0.00334461 prot_G00950 [chloroplast] + 0.00747528 prot_G00967 [chloroplast] + 0.0106338 prot_G01351 [chloroplast] + 0.0170967 prot_G01575 [chloroplast] + 0.0118793 prot_G01598 [chloroplast] + 0.0033811 prot_G01668 [chloroplast] + 0.0254697 prot_G01688 [chloroplast] + 0.0144323 prot_P56761 [chloroplast] + 0.00342562 prot_P56779 [chloroplast] + 0.00150243 prot_P56781 [chloroplast] + 0.0025454 prot_P56782 [chloroplast] + 0.00239724 prot_P56790 [chloroplast] + 0.00163125 prot_P60129 [chloroplast] + 0.00139477 prot_P61839 [chloroplast] + 0.00161446 prot_P62095 [chloroplast] + 0.00152104 prot_P62100 [chloroplast] + 0.00138054 prot_P62109 [chloroplast] + 0.00172321 prot_P62113 [chloroplast] → O2, oxygen [chloroplast] + 4 H+, proton [thylakoidLumen] + 2 Plastoquinol-9 [chloroplast]. photosystem II (EC 1.10.3.9), encoded by ATZin9_CG10140 and ATZin9_CG10200 and ATZin9_CG10330 and ATZin9_CG10540 and AtCg00070 and AtCg00080 and AtCg00220 and AtCg00270 and AtCg00300 and AtCg00550 and AtCg00560 and AtCg00570 and AtCg00580 and AtCg00690 and AtCg00700 and ATZin9_1G15510 and ATZin9_1G42340 and ATZin9_1G59980 and ATZin9_1G70640 and ATZin9_2G15290 and ATZin9_2G30920 and ATZin9_3G30300 and ATZin9_4G14790 and ATZin9_5G64690.
- 2 H2O, water [chloroplast] + 4 H+, proton [chloroplast] + 4 Photon [chloroplast] + 2 Plastoquinone-9 [chloroplast] + 0.00585607 prot_G00178 [chloroplast] + 0.00847227 prot_G00239 [chloroplast] + 0.0043989 prot_G00309 [chloroplast] + 0.00851752 prot_G00338 [chloroplast] + 0.00354605 prot_G00453 [chloroplast] + 0.00411388 prot_G00557 [chloroplast] + 0.00334461 prot_G00950 [chloroplast] + 0.00747528 prot_G00967 [chloroplast] + 0.0106338 prot_G01351 [chloroplast] + 0.0118793 prot_G01598 [chloroplast] + 0.0033811 prot_G01680 [chloroplast] + 0.0254697 prot_G01688 [chloroplast] + 0.0170967 prot_G01689 [chloroplast] + 0.0144323 prot_P56761 [chloroplast] + 0.00342562 prot_P56779 [chloroplast] + 0.00150243 prot_P56781 [chloroplast] + 0.0025454 prot_P56782 [chloroplast] + 0.00239724 prot_P56790 [chloroplast] + 0.00163125 prot_P60129 [chloroplast] + 0.00139477 prot_P61839 [chloroplast] + 0.00161446 prot_P62095 [chloroplast] + 0.00152104 prot_P62100 [chloroplast] + 0.00138054 prot_P62109 [chloroplast] + 0.00172321 prot_P62113 [chloroplast] → O2, oxygen [chloroplast] + 4 H+, proton [thylakoidLumen] + 2 Plastoquinol-9 [chloroplast]. photosystem II (EC 1.10.3.9), encoded by ATZin9_CG10140 and ATZin9_CG10200 and ATZin9_CG10320 and ATZin9_CG10550 and AtCg00070 and AtCg00080 and AtCg00220 and AtCg00270 and AtCg00300 and AtCg00550 and AtCg00560 and AtCg00570 and AtCg00580 and AtCg00690 and AtCg00700 and ATZin9_1G15510 and ATZin9_1G42340 and ATZin9_1G59980 and ATZin9_1G70640 and ATZin9_2G15290 and ATZin9_2G30920 and ATZin9_3G30300 and ATZin9_4G14790 and ATZin9_5G64690.
- 2 H2O, water [chloroplast] + 4 H+, proton [chloroplast] + 4 Photon [chloroplast] + 2 Plastoquinone-9 [chloroplast] + 0.00585607 prot_G00178 [chloroplast] + 0.00847227 prot_G00239 [chloroplast] + 0.0043989 prot_G00309 [chloroplast] + 0.00851752 prot_G00338 [chloroplast] + 0.00354605 prot_G00453 [chloroplast] + 0.00411388 prot_G00557 [chloroplast] + 0.00334461 prot_G00950 [chloroplast] + 0.00747528 prot_G00967 [chloroplast] + 0.0106338 prot_G01351 [chloroplast] + 0.0230915 prot_G01582 [chloroplast] + 0.0118793 prot_G01653 [chloroplast] + 0.0033811 prot_G01668 [chloroplast] + 0.0170967 prot_G01689 [chloroplast] + 0.0144323 prot_P56761 [chloroplast] + 0.00342562 prot_P56779 [chloroplast] + 0.00150243 prot_P56781 [chloroplast] + 0.0025454 prot_P56782 [chloroplast] + 0.00239724 prot_P56790 [chloroplast] + 0.00163125 prot_P60129 [chloroplast] + 0.00139477 prot_P61839 [chloroplast] + 0.00161446 prot_P62095 [chloroplast] + 0.00152104 prot_P62100 [chloroplast] + 0.00138054 prot_P62109 [chloroplast] + 0.00172321 prot_P62113 [chloroplast] → O2, oxygen [chloroplast] + 4 H+, proton [thylakoidLumen] + 2 Plastoquinol-9 [chloroplast]. photosystem II (EC 1.10.3.9), encoded by ATZin9_CG10040 and ATZin9_CG10320 and ATZin9_CG10330 and ATZin9_CG10440 and AtCg00070 and AtCg00080 and AtCg00220 and AtCg00270 and AtCg00300 and AtCg00550 and AtCg00560 and AtCg00570 and AtCg00580 and AtCg00690 and AtCg00700 and ATZin9_1G15510 and ATZin9_1G42340 and ATZin9_1G59980 and ATZin9_1G70640 and ATZin9_2G15290 and ATZin9_2G30920 and ATZin9_3G30300 and ATZin9_4G14790 and ATZin9_5G64690.
- 2 H2O, water [chloroplast] + 4 H+, proton [chloroplast] + 4 Photon [chloroplast] + 2 Plastoquinone-9 [chloroplast] + 0.00585607 prot_G00178 [chloroplast] + 0.00847227 prot_G00239 [chloroplast] + 0.0043989 prot_G00309 [chloroplast] + 0.00851752 prot_G00338 [chloroplast] + 0.00354605 prot_G00453 [chloroplast] + 0.00411388 prot_G00557 [chloroplast] + 0.00334461 prot_G00950 [chloroplast] + 0.00747528 prot_G00967 [chloroplast] + 0.0106338 prot_G01351 [chloroplast] + 0.0170967 prot_G01575 [chloroplast] + 0.0118793 prot_G01653 [chloroplast] + 0.0033811 prot_G01668 [chloroplast] + 0.0254697 prot_G01688 [chloroplast] + 0.0144323 prot_P56761 [chloroplast] + 0.00342562 prot_P56779 [chloroplast] + 0.00150243 prot_P56781 [chloroplast] + 0.0025454 prot_P56782 [chloroplast] + 0.00239724 prot_P56790 [chloroplast] + 0.00163125 prot_P60129 [chloroplast] + 0.00139477 prot_P61839 [chloroplast] + 0.00161446 prot_P62095 [chloroplast] + 0.00152104 prot_P62100 [chloroplast] + 0.00138054 prot_P62109 [chloroplast] + 0.00172321 prot_P62113 [chloroplast] → O2, oxygen [chloroplast] + 4 H+, proton [thylakoidLumen] + 2 Plastoquinol-9 [chloroplast]. photosystem II (EC 1.10.3.9), encoded by ATZin9_CG10040 and ATZin9_CG10200 and ATZin9_CG10330 and ATZin9_CG10540 and AtCg00070 and AtCg00080 and AtCg00220 and AtCg00270 and AtCg00300 and AtCg00550 and AtCg00560 and AtCg00570 and AtCg00580 and AtCg00690 and AtCg00700 and ATZin9_1G15510 and ATZin9_1G42340 and ATZin9_1G59980 and ATZin9_1G70640 and ATZin9_2G15290 and ATZin9_2G30920 and ATZin9_3G30300 and ATZin9_4G14790 and ATZin9_5G64690.
- 2 H2O, water [chloroplast] + 4 H+, proton [chloroplast] + 4 Photon [chloroplast] + 2 Plastoquinone-9 [chloroplast] + 0.00585607 prot_G00178 [chloroplast] + 0.00847227 prot_G00239 [chloroplast] + 0.0043989 prot_G00309 [chloroplast] + 0.00851752 prot_G00338 [chloroplast] + 0.00354605 prot_G00453 [chloroplast] + 0.00411388 prot_G00557 [chloroplast] + 0.00334461 prot_G00950 [chloroplast] + 0.00747528 prot_G00967 [chloroplast] + 0.0106338 prot_G01351 [chloroplast] + 0.0118793 prot_G01653 [chloroplast] + 0.0033811 prot_G01680 [chloroplast] + 0.0254697 prot_G01688 [chloroplast] + 0.0170967 prot_G01689 [chloroplast] + 0.0144323 prot_P56761 [chloroplast] + 0.00342562 prot_P56779 [chloroplast] + 0.00150243 prot_P56781 [chloroplast] + 0.0025454 prot_P56782 [chloroplast] + 0.00239724 prot_P56790 [chloroplast] + 0.00163125 prot_P60129 [chloroplast] + 0.00139477 prot_P61839 [chloroplast] + 0.00161446 prot_P62095 [chloroplast] + 0.00152104 prot_P62100 [chloroplast] + 0.00138054 prot_P62109 [chloroplast] + 0.00172321 prot_P62113 [chloroplast] → O2, oxygen [chloroplast] + 4 H+, proton [thylakoidLumen] + 2 Plastoquinol-9 [chloroplast]. photosystem II (EC 1.10.3.9), encoded by ATZin9_CG10040 and ATZin9_CG10200 and ATZin9_CG10320 and ATZin9_CG10550 and AtCg00070 and AtCg00080 and AtCg00220 and AtCg00270 and AtCg00300 and AtCg00550 and AtCg00560 and AtCg00570 and AtCg00580 and AtCg00690 and AtCg00700 and ATZin9_1G15510 and ATZin9_1G42340 and ATZin9_1G59980 and ATZin9_1G70640 and ATZin9_2G15290 and ATZin9_2G30920 and ATZin9_3G30300 and ATZin9_4G14790 and ATZin9_5G64690.
- 2 H2O, water [chloroplast] + 4 H+, proton [chloroplast] + 4 Photon [chloroplast] + 2 Plastoquinone-9 [chloroplast] + 0.00585607 prot_G00178 [chloroplast] + 0.00847227 prot_G00239 [chloroplast] + 0.0043989 prot_G00309 [chloroplast] + 0.00851752 prot_G00338 [chloroplast] + 0.00354605 prot_G00453 [chloroplast] + 0.00411388 prot_G00557 [chloroplast] + 0.00334461 prot_G00950 [chloroplast] + 0.00747528 prot_G00967 [chloroplast] + 0.0106338 prot_G01351 [chloroplast] + 0.0118793 prot_G01598 [chloroplast] + 0.0033811 prot_G01668 [chloroplast] + 0.0254697 prot_G01688 [chloroplast] + 0.0170967 prot_G01689 [chloroplast] + 0.0144323 prot_P56761 [chloroplast] + 0.00342562 prot_P56779 [chloroplast] + 0.00150243 prot_P56781 [chloroplast] + 0.0025454 prot_P56782 [chloroplast] + 0.00239724 prot_P56790 [chloroplast] + 0.00163125 prot_P60129 [chloroplast] + 0.00139477 prot_P61839 [chloroplast] + 0.00161446 prot_P62095 [chloroplast] + 0.00152104 prot_P62100 [chloroplast] + 0.00138054 prot_P62109 [chloroplast] + 0.00172321 prot_P62113 [chloroplast] → O2, oxygen [chloroplast] + 4 H+, proton [thylakoidLumen] + 2 Plastoquinol-9 [chloroplast]. photosystem II (EC 1.10.3.9), encoded by ATZin9_CG10140 and ATZin9_CG10200 and ATZin9_CG10320 and ATZin9_CG10330 and AtCg00070 and AtCg00080 and AtCg00220 and AtCg00270 and AtCg00300 and AtCg00550 and AtCg00560 and AtCg00570 and AtCg00580 and AtCg00690 and AtCg00700 and ATZin9_1G15510 and ATZin9_1G42340 and ATZin9_1G59980 and ATZin9_1G70640 and ATZin9_2G15290 and ATZin9_2G30920 and ATZin9_3G30300 and ATZin9_4G14790 and ATZin9_5G64690.
- 2 H2O, water [chloroplast] + 4 H+, proton [chloroplast] + 4 Photon [chloroplast] + 2 Plastoquinone-9 [chloroplast] + 0.00585607 prot_G00178 [chloroplast] + 0.00847227 prot_G00239 [chloroplast] + 0.0043989 prot_G00309 [chloroplast] + 0.00851752 prot_G00338 [chloroplast] + 0.00354605 prot_G00453 [chloroplast] + 0.00411388 prot_G00557 [chloroplast] + 0.00334461 prot_G00950 [chloroplast] + 0.00747528 prot_G00967 [chloroplast] + 0.0106338 prot_G01351 [chloroplast] + 0.0118793 prot_G01653 [chloroplast] + 0.0033811 prot_G01668 [chloroplast] + 0.0254697 prot_G01688 [chloroplast] + 0.0170967 prot_G01689 [chloroplast] + 0.0144323 prot_P56761 [chloroplast] + 0.00342562 prot_P56779 [chloroplast] + 0.00150243 prot_P56781 [chloroplast] + 0.0025454 prot_P56782 [chloroplast] + 0.00239724 prot_P56790 [chloroplast] + 0.00163125 prot_P60129 [chloroplast] + 0.00139477 prot_P61839 [chloroplast] + 0.00161446 prot_P62095 [chloroplast] + 0.00152104 prot_P62100 [chloroplast] + 0.00138054 prot_P62109 [chloroplast] + 0.00172321 prot_P62113 [chloroplast] → O2, oxygen [chloroplast] + 4 H+, proton [thylakoidLumen] + 2 Plastoquinol-9 [chloroplast]. photosystem II (EC 1.10.3.9), encoded by ATZin9_CG10040 and ATZin9_CG10200 and ATZin9_CG10320 and ATZin9_CG10330 and AtCg00070 and AtCg00080 and AtCg00220 and AtCg00270 and AtCg00300 and AtCg00550 and AtCg00560 and AtCg00570 and AtCg00580 and AtCg00690 and AtCg00700 and ATZin9_1G15510 and ATZin9_1G42340 and ATZin9_1G59980 and ATZin9_1G70640 and ATZin9_2G15290 and ATZin9_2G30920 and ATZin9_3G30300 and ATZin9_4G14790 and ATZin9_5G64690.
- 2 H2O, water [chloroplast] + 4 H+, proton [chloroplast] + 4 Photon [chloroplast] + 2 Plastoquinone-9 [chloroplast] + 0.00585607 prot_G00178 [chloroplast] + 0.00847227 prot_G00239 [chloroplast] + 0.0043989 prot_G00309 [chloroplast] + 0.00851752 prot_G00338 [chloroplast] + 0.00354605 prot_G00453 [chloroplast] + 0.00411388 prot_G00557 [chloroplast] + 0.00334461 prot_G00950 [chloroplast] + 0.00721216 prot_G01160 [chloroplast] + 0.0106338 prot_G01351 [chloroplast] + 0.0230915 prot_G01582 [chloroplast] + 0.0033811 prot_G01628 [chloroplast] + 0.0118793 prot_G01629 [chloroplast] + 0.0170967 prot_G01652 [chloroplast] + 0.0144323 prot_P56761 [chloroplast] + 0.00342562 prot_P56779 [chloroplast] + 0.00150243 prot_P56781 [chloroplast] + 0.0025454 prot_P56782 [chloroplast] + 0.00239724 prot_P56790 [chloroplast] + 0.00163125 prot_P60129 [chloroplast] + 0.00139477 prot_P61839 [chloroplast] + 0.00161446 prot_P62095 [chloroplast] + 0.00152104 prot_P62100 [chloroplast] + 0.00138054 prot_P62109 [chloroplast] + 0.00172321 prot_P62113 [chloroplast] → O2, oxygen [chloroplast] + 4 H+, proton [thylakoidLumen] + 2 Plastoquinol-9 [chloroplast]. photosystem II (EC 1.10.3.9), encoded by ATZin9_CG10440 and ATZin9_CG10870 and ATZin9_CG10930 and ATZin9_CG11140 and AtCg00070 and AtCg00080 and AtCg00220 and AtCg00270 and AtCg00300 and AtCg00550 and AtCg00560 and AtCg00570 and AtCg00580 and AtCg00690 and AtCg00700 and ATZin9_1G15510 and ATZin9_1G42340 and ATZin9_1G59980 and ATZin9_1G70640 and ATZin9_2G15290 and ATZin9_2G30920 and ATZin9_3G30300 and ATZin9_4G28790 and ATZin9_5G64690.
- 2 H2O, water [chloroplast] + 4 H+, proton [chloroplast] + 4 Photon [chloroplast] + 2 Plastoquinone-9 [chloroplast] + 0.00585607 prot_G00178 [chloroplast] + 0.00847227 prot_G00239 [chloroplast] + 0.0043989 prot_G00309 [chloroplast] + 0.00851752 prot_G00338 [chloroplast] + 0.00354605 prot_G00453 [chloroplast] + 0.00411388 prot_G00557 [chloroplast] + 0.00334461 prot_G00950 [chloroplast] + 0.00721216 prot_G01160 [chloroplast] + 0.0106338 prot_G01351 [chloroplast] + 0.0230915 prot_G01582 [chloroplast] + 0.0118793 prot_G01629 [chloroplast] + 0.0170967 prot_G01663 [chloroplast] + 0.0033811 prot_G01680 [chloroplast] + 0.0144323 prot_P56761 [chloroplast] + 0.00342562 prot_P56779 [chloroplast] + 0.00150243 prot_P56781 [chloroplast] + 0.0025454 prot_P56782 [chloroplast] + 0.00239724 prot_P56790 [chloroplast] + 0.00163125 prot_P60129 [chloroplast] + 0.00139477 prot_P61839 [chloroplast] + 0.00161446 prot_P62095 [chloroplast] + 0.00152104 prot_P62100 [chloroplast] + 0.00138054 prot_P62109 [chloroplast] + 0.00172321 prot_P62113 [chloroplast] → O2, oxygen [chloroplast] + 4 H+, proton [thylakoidLumen] + 2 Plastoquinol-9 [chloroplast]. photosystem II (EC 1.10.3.9), encoded by ATZin9_CG10440 and ATZin9_CG10550 and ATZin9_CG10860 and ATZin9_CG11140 and AtCg00070 and AtCg00080 and AtCg00220 and AtCg00270 and AtCg00300 and AtCg00550 and AtCg00560 and AtCg00570 and AtCg00580 and AtCg00690 and AtCg00700 and ATZin9_1G15510 and ATZin9_1G42340 and ATZin9_1G59980 and ATZin9_1G70640 and ATZin9_2G15290 and ATZin9_2G30920 and ATZin9_3G30300 and ATZin9_4G28790 and ATZin9_5G64690.
- 2 H2O, water [chloroplast] + 4 H+, proton [chloroplast] + 4 Photon [chloroplast] + 2 Plastoquinone-9 [chloroplast] + 0.00585607 prot_G00178 [chloroplast] + 0.00847227 prot_G00239 [chloroplast] + 0.0043989 prot_G00309 [chloroplast] + 0.00851752 prot_G00338 [chloroplast] + 0.00354605 prot_G00453 [chloroplast] + 0.00411388 prot_G00557 [chloroplast] + 0.0105954 prot_G00719 [chloroplast] + 0.00334461 prot_G00950 [chloroplast] + 0.00721216 prot_G01160 [chloroplast] + 0.0230915 prot_G01582 [chloroplast] + 0.0118793 prot_G01639 [chloroplast] + 0.0170967 prot_G01652 [chloroplast] + 0.0033811 prot_G01681 [chloroplast] + 0.0144323 prot_P56761 [chloroplast] + 0.00342562 prot_P56779 [chloroplast] + 0.00150243 prot_P56781 [chloroplast] + 0.0025454 prot_P56782 [chloroplast] + 0.00239724 prot_P56790 [chloroplast] + 0.00163125 prot_P60129 [chloroplast] + 0.00139477 prot_P61839 [chloroplast] + 0.00161446 prot_P62095 [chloroplast] + 0.00152104 prot_P62100 [chloroplast] + 0.00138054 prot_P62109 [chloroplast] + 0.00172321 prot_P62113 [chloroplast] → O2, oxygen [chloroplast] + 4 H+, proton [thylakoidLumen] + 2 Plastoquinol-9 [chloroplast]. photosystem II (EC 1.10.3.9), encoded by ATZin9_CG10440 and ATZin9_CG10930 and ATZin9_CG10940 and ATZin9_CG11200 and AtCg00070 and AtCg00080 and AtCg00220 and AtCg00270 and AtCg00300 and AtCg00550 and AtCg00560 and AtCg00570 and AtCg00580 and AtCg00690 and AtCg00700 and ATZin9_1G15510 and ATZin9_1G42340 and ATZin9_1G59980 and ATZin9_1G70640 and ATZin9_2G15290 and ATZin9_2G30920 and ATZin9_3G30300 and ATZin9_3G46220 and ATZin9_4G28790.
- 2 H2O, water [chloroplast] + 4 H+, proton [chloroplast] + 4 Photon [chloroplast] + 2 Plastoquinone-9 [chloroplast] + 0.00585607 prot_G00178 [chloroplast] + 0.00847227 prot_G00239 [chloroplast] + 0.0043989 prot_G00309 [chloroplast] + 0.00851752 prot_G00338 [chloroplast] + 0.00354605 prot_G00453 [chloroplast] + 0.00411388 prot_G00557 [chloroplast] + 0.0105954 prot_G00719 [chloroplast] + 0.00334461 prot_G00950 [chloroplast] + 0.00721216 prot_G01160 [chloroplast] + 0.0230915 prot_G01582 [chloroplast] + 0.0118793 prot_G01629 [chloroplast] + 0.0170967 prot_G01652 [chloroplast] + 0.0033811 prot_G01681 [chloroplast] + 0.0144323 prot_P56761 [chloroplast] + 0.00342562 prot_P56779 [chloroplast] + 0.00150243 prot_P56781 [chloroplast] + 0.0025454 prot_P56782 [chloroplast] + 0.00239724 prot_P56790 [chloroplast] + 0.00163125 prot_P60129 [chloroplast] + 0.00139477 prot_P61839 [chloroplast] + 0.00161446 prot_P62095 [chloroplast] + 0.00152104 prot_P62100 [chloroplast] + 0.00138054 prot_P62109 [chloroplast] + 0.00172321 prot_P62113 [chloroplast] → O2, oxygen [chloroplast] + 4 H+, proton [thylakoidLumen] + 2 Plastoquinol-9 [chloroplast]. photosystem II (EC 1.10.3.9), encoded by ATZin9_CG10440 and ATZin9_CG10930 and ATZin9_CG10940 and ATZin9_CG11140 and AtCg00070 and AtCg00080 and AtCg00220 and AtCg00270 and AtCg00300 and AtCg00550 and AtCg00560 and AtCg00570 and AtCg00580 and AtCg00690 and AtCg00700 and ATZin9_1G15510 and ATZin9_1G42340 and ATZin9_1G59980 and ATZin9_1G70640 and ATZin9_2G15290 and ATZin9_2G30920 and ATZin9_3G30300 and ATZin9_3G46220 and ATZin9_4G28790.
- 2 H2O, water [chloroplast] + 4 H+, proton [chloroplast] + 4 Photon [chloroplast] + 2 Plastoquinone-9 [chloroplast] + 0.00585607 prot_G00178 [chloroplast] + 0.00847227 prot_G00239 [chloroplast] + 0.0043989 prot_G00309 [chloroplast] + 0.00851752 prot_G00338 [chloroplast] + 0.00354605 prot_G00453 [chloroplast] + 0.00411388 prot_G00557 [chloroplast] + 0.0105954 prot_G00719 [chloroplast] + 0.00334461 prot_G00950 [chloroplast] + 0.00721216 prot_G01160 [chloroplast] + 0.0230915 prot_G01582 [chloroplast] + 0.0033811 prot_G01628 [chloroplast] + 0.0118793 prot_G01639 [chloroplast] + 0.0170967 prot_G01652 [chloroplast] + 0.0144323 prot_P56761 [chloroplast] + 0.00342562 prot_P56779 [chloroplast] + 0.00150243 prot_P56781 [chloroplast] + 0.0025454 prot_P56782 [chloroplast] + 0.00239724 prot_P56790 [chloroplast] + 0.00163125 prot_P60129 [chloroplast] + 0.00139477 prot_P61839 [chloroplast] + 0.00161446 prot_P62095 [chloroplast] + 0.00152104 prot_P62100 [chloroplast] + 0.00138054 prot_P62109 [chloroplast] + 0.00172321 prot_P62113 [chloroplast] → O2, oxygen [chloroplast] + 4 H+, proton [thylakoidLumen] + 2 Plastoquinol-9 [chloroplast]. photosystem II (EC 1.10.3.9), encoded by ATZin9_CG10440 and ATZin9_CG10870 and ATZin9_CG10930 and ATZin9_CG11200 and AtCg00070 and AtCg00080 and AtCg00220 and AtCg00270 and AtCg00300 and AtCg00550 and AtCg00560 and AtCg00570 and AtCg00580 and AtCg00690 and AtCg00700 and ATZin9_1G15510 and ATZin9_1G42340 and ATZin9_1G59980 and ATZin9_1G70640 and ATZin9_2G15290 and ATZin9_2G30920 and ATZin9_3G30300 and ATZin9_3G46220 and ATZin9_4G28790.
- 2 H2O, water [chloroplast] + 4 H+, proton [chloroplast] + 4 Photon [chloroplast] + 2 Plastoquinone-9 [chloroplast] + 0.00585607 prot_G00178 [chloroplast] + 0.00847227 prot_G00239 [chloroplast] + 0.0043989 prot_G00309 [chloroplast] + 0.00851752 prot_G00338 [chloroplast] + 0.00354605 prot_G00453 [chloroplast] + 0.00411388 prot_G00557 [chloroplast] + 0.0105954 prot_G00719 [chloroplast] + 0.00334461 prot_G00950 [chloroplast] + 0.00721216 prot_G01160 [chloroplast] + 0.0230915 prot_G01582 [chloroplast] + 0.0118793 prot_G01639 [chloroplast] + 0.0170967 prot_G01663 [chloroplast] + 0.0033811 prot_G01681 [chloroplast] + 0.0144323 prot_P56761 [chloroplast] + 0.00342562 prot_P56779 [chloroplast] + 0.00150243 prot_P56781 [chloroplast] + 0.0025454 prot_P56782 [chloroplast] + 0.00239724 prot_P56790 [chloroplast] + 0.00163125 prot_P60129 [chloroplast] + 0.00139477 prot_P61839 [chloroplast] + 0.00161446 prot_P62095 [chloroplast] + 0.00152104 prot_P62100 [chloroplast] + 0.00138054 prot_P62109 [chloroplast] + 0.00172321 prot_P62113 [chloroplast] → O2, oxygen [chloroplast] + 4 H+, proton [thylakoidLumen] + 2 Plastoquinol-9 [chloroplast]. photosystem II (EC 1.10.3.9), encoded by ATZin9_CG10440 and ATZin9_CG10860 and ATZin9_CG10940 and ATZin9_CG11200 and AtCg00070 and AtCg00080 and AtCg00220 and AtCg00270 and AtCg00300 and AtCg00550 and AtCg00560 and AtCg00570 and AtCg00580 and AtCg00690 and AtCg00700 and ATZin9_1G15510 and ATZin9_1G42340 and ATZin9_1G59980 and ATZin9_1G70640 and ATZin9_2G15290 and ATZin9_2G30920 and ATZin9_3G30300 and ATZin9_3G46220 and ATZin9_4G28790.
- 2 H2O, water [chloroplast] + 4 H+, proton [chloroplast] + 4 Photon [chloroplast] + 2 Plastoquinone-9 [chloroplast] + 0.00585607 prot_G00178 [chloroplast] + 0.00847227 prot_G00239 [chloroplast] + 0.0043989 prot_G00309 [chloroplast] + 0.00851752 prot_G00338 [chloroplast] + 0.00354605 prot_G00453 [chloroplast] + 0.00411388 prot_G00557 [chloroplast] + 0.0105954 prot_G00719 [chloroplast] + 0.00334461 prot_G00950 [chloroplast] + 0.00721216 prot_G01160 [chloroplast] + 0.0230915 prot_G01582 [chloroplast] + 0.0033811 prot_G01628 [chloroplast] + 0.0118793 prot_G01629 [chloroplast] + 0.0170967 prot_G01652 [chloroplast] + 0.0144323 prot_P56761 [chloroplast] + 0.00342562 prot_P56779 [chloroplast] + 0.00150243 prot_P56781 [chloroplast] + 0.0025454 prot_P56782 [chloroplast] + 0.00239724 prot_P56790 [chloroplast] + 0.00163125 prot_P60129 [chloroplast] + 0.00139477 prot_P61839 [chloroplast] + 0.00161446 prot_P62095 [chloroplast] + 0.00152104 prot_P62100 [chloroplast] + 0.00138054 prot_P62109 [chloroplast] + 0.00172321 prot_P62113 [chloroplast] → O2, oxygen [chloroplast] + 4 H+, proton [thylakoidLumen] + 2 Plastoquinol-9 [chloroplast]. photosystem II (EC 1.10.3.9), encoded by ATZin9_CG10440 and ATZin9_CG10870 and ATZin9_CG10930 and ATZin9_CG11140 and AtCg00070 and AtCg00080 and AtCg00220 and AtCg00270 and AtCg00300 and AtCg00550 and AtCg00560 and AtCg00570 and AtCg00580 and AtCg00690 and AtCg00700 and ATZin9_1G15510 and ATZin9_1G42340 and ATZin9_1G59980 and ATZin9_1G70640 and ATZin9_2G15290 and ATZin9_2G30920 and ATZin9_3G30300 and ATZin9_3G46220 and ATZin9_4G28790.
- 2 H2O, water [chloroplast] + 4 H+, proton [chloroplast] + 4 Photon [chloroplast] + 2 Plastoquinone-9 [chloroplast] + 0.00585607 prot_G00178 [chloroplast] + 0.00847227 prot_G00239 [chloroplast] + 0.0043989 prot_G00309 [chloroplast] + 0.00851752 prot_G00338 [chloroplast] + 0.00354605 prot_G00453 [chloroplast] + 0.00411388 prot_G00557 [chloroplast] + 0.0105954 prot_G00719 [chloroplast] + 0.00334461 prot_G00950 [chloroplast] + 0.00721216 prot_G01160 [chloroplast] + 0.0230915 prot_G01582 [chloroplast] + 0.0118793 prot_G01629 [chloroplast] + 0.0170967 prot_G01663 [chloroplast] + 0.0033811 prot_G01681 [chloroplast] + 0.0144323 prot_P56761 [chloroplast] + 0.00342562 prot_P56779 [chloroplast] + 0.00150243 prot_P56781 [chloroplast] + 0.0025454 prot_P56782 [chloroplast] + 0.00239724 prot_P56790 [chloroplast] + 0.00163125 prot_P60129 [chloroplast] + 0.00139477 prot_P61839 [chloroplast] + 0.00161446 prot_P62095 [chloroplast] + 0.00152104 prot_P62100 [chloroplast] + 0.00138054 prot_P62109 [chloroplast] + 0.00172321 prot_P62113 [chloroplast] → O2, oxygen [chloroplast] + 4 H+, proton [thylakoidLumen] + 2 Plastoquinol-9 [chloroplast]. photosystem II (EC 1.10.3.9), encoded by ATZin9_CG10440 and ATZin9_CG10860 and ATZin9_CG10940 and ATZin9_CG11140 and AtCg00070 and AtCg00080 and AtCg00220 and AtCg00270 and AtCg00300 and AtCg00550 and AtCg00560 and AtCg00570 and AtCg00580 and AtCg00690 and AtCg00700 and ATZin9_1G15510 and ATZin9_1G42340 and ATZin9_1G59980 and ATZin9_1G70640 and ATZin9_2G15290 and ATZin9_2G30920 and ATZin9_3G30300 and ATZin9_3G46220 and ATZin9_4G28790.
- 2 H2O, water [chloroplast] + 4 H+, proton [chloroplast] + 4 Photon [chloroplast] + 2 Plastoquinone-9 [chloroplast] + 0.00585607 prot_G00178 [chloroplast] + 0.00847227 prot_G00239 [chloroplast] + 0.0043989 prot_G00309 [chloroplast] + 0.00851752 prot_G00338 [chloroplast] + 0.00354605 prot_G00453 [chloroplast] + 0.00411388 prot_G00557 [chloroplast] + 0.0105954 prot_G00719 [chloroplast] + 0.00334461 prot_G00950 [chloroplast] + 0.00721216 prot_G01160 [chloroplast] + 0.0230915 prot_G01582 [chloroplast] + 0.0033811 prot_G01628 [chloroplast] + 0.0118793 prot_G01639 [chloroplast] + 0.0170967 prot_G01663 [chloroplast] + 0.0144323 prot_P56761 [chloroplast] + 0.00342562 prot_P56779 [chloroplast] + 0.00150243 prot_P56781 [chloroplast] + 0.0025454 prot_P56782 [chloroplast] + 0.00239724 prot_P56790 [chloroplast] + 0.00163125 prot_P60129 [chloroplast] + 0.00139477 prot_P61839 [chloroplast] + 0.00161446 prot_P62095 [chloroplast] + 0.00152104 prot_P62100 [chloroplast] + 0.00138054 prot_P62109 [chloroplast] + 0.00172321 prot_P62113 [chloroplast] → O2, oxygen [chloroplast] + 4 H+, proton [thylakoidLumen] + 2 Plastoquinol-9 [chloroplast]. photosystem II (EC 1.10.3.9), encoded by ATZin9_CG10440 and ATZin9_CG10860 and ATZin9_CG10870 and ATZin9_CG11200 and AtCg00070 and AtCg00080 and AtCg00220 and AtCg00270 and AtCg00300 and AtCg00550 and AtCg00560 and AtCg00570 and AtCg00580 and AtCg00690 and AtCg00700 and ATZin9_1G15510 and ATZin9_1G42340 and ATZin9_1G59980 and ATZin9_1G70640 and ATZin9_2G15290 and ATZin9_2G30920 and ATZin9_3G30300 and ATZin9_3G46220 and ATZin9_4G28790.
- 2 H2O, water [chloroplast] + 4 H+, proton [chloroplast] + 4 Photon [chloroplast] + 2 Plastoquinone-9 [chloroplast] + 0.00585607 prot_G00178 [chloroplast] + 0.00847227 prot_G00239 [chloroplast] + 0.0043989 prot_G00309 [chloroplast] + 0.00851752 prot_G00338 [chloroplast] + 0.00354605 prot_G00453 [chloroplast] + 0.00411388 prot_G00557 [chloroplast] + 0.0105954 prot_G00719 [chloroplast] + 0.00334461 prot_G00950 [chloroplast] + 0.00721216 prot_G01160 [chloroplast] + 0.0230915 prot_G01582 [chloroplast] + 0.0033811 prot_G01624 [chloroplast] + 0.0118793 prot_G01639 [chloroplast] + 0.0170967 prot_G01652 [chloroplast] + 0.0144323 prot_P56761 [chloroplast] + 0.00342562 prot_P56779 [chloroplast] + 0.00150243 prot_P56781 [chloroplast] + 0.0025454 prot_P56782 [chloroplast] + 0.00239724 prot_P56790 [chloroplast] + 0.00163125 prot_P60129 [chloroplast] + 0.00139477 prot_P61839 [chloroplast] + 0.00161446 prot_P62095 [chloroplast] + 0.00152104 prot_P62100 [chloroplast] + 0.00138054 prot_P62109 [chloroplast] + 0.00172321 prot_P62113 [chloroplast] → O2, oxygen [chloroplast] + 4 H+, proton [thylakoidLumen] + 2 Plastoquinol-9 [chloroplast]. photosystem II (EC 1.10.3.9), encoded by ATZin9_CG10440 and ATZin9_CG10800 and ATZin9_CG10930 and ATZin9_CG11200 and AtCg00070 and AtCg00080 and AtCg00220 and AtCg00270 and AtCg00300 and AtCg00550 and AtCg00560 and AtCg00570 and AtCg00580 and AtCg00690 and AtCg00700 and ATZin9_1G15510 and ATZin9_1G42340 and ATZin9_1G59980 and ATZin9_1G70640 and ATZin9_2G15290 and ATZin9_2G30920 and ATZin9_3G30300 and ATZin9_3G46220 and ATZin9_4G28790.
- 2 H2O, water [chloroplast] + 4 H+, proton [chloroplast] + 4 Photon [chloroplast] + 2 Plastoquinone-9 [chloroplast] + 0.00585607 prot_G00178 [chloroplast] + 0.00847227 prot_G00239 [chloroplast] + 0.0043989 prot_G00309 [chloroplast] + 0.00851752 prot_G00338 [chloroplast] + 0.00354605 prot_G00453 [chloroplast] + 0.00411388 prot_G00557 [chloroplast] + 0.0105954 prot_G00719 [chloroplast] + 0.00334461 prot_G00950 [chloroplast] + 0.00721216 prot_G01160 [chloroplast] + 0.0230915 prot_G01582 [chloroplast] + 0.0118793 prot_G01639 [chloroplast] + 0.0033811 prot_G01681 [chloroplast] + 0.0170967 prot_G01684 [chloroplast] + 0.0144323 prot_P56761 [chloroplast] + 0.00342562 prot_P56779 [chloroplast] + 0.00150243 prot_P56781 [chloroplast] + 0.0025454 prot_P56782 [chloroplast] + 0.00239724 prot_P56790 [chloroplast] + 0.00163125 prot_P60129 [chloroplast] + 0.00139477 prot_P61839 [chloroplast] + 0.00161446 prot_P62095 [chloroplast] + 0.00152104 prot_P62100 [chloroplast] + 0.00138054 prot_P62109 [chloroplast] + 0.00172321 prot_P62113 [chloroplast] → O2, oxygen [chloroplast] + 4 H+, proton [thylakoidLumen] + 2 Plastoquinol-9 [chloroplast]. photosystem II (EC 1.10.3.9), encoded by ATZin9_CG10440 and ATZin9_CG10790 and ATZin9_CG10940 and ATZin9_CG11200 and AtCg00070 and AtCg00080 and AtCg00220 and AtCg00270 and AtCg00300 and AtCg00550 and AtCg00560 and AtCg00570 and AtCg00580 and AtCg00690 and AtCg00700 and ATZin9_1G15510 and ATZin9_1G42340 and ATZin9_1G59980 and ATZin9_1G70640 and ATZin9_2G15290 and ATZin9_2G30920 and ATZin9_3G30300 and ATZin9_3G46220 and ATZin9_4G28790.
- 2 H2O, water [chloroplast] + 4 H+, proton [chloroplast] + 4 Photon [chloroplast] + 2 Plastoquinone-9 [chloroplast] + 0.00585607 prot_G00178 [chloroplast] + 0.00847227 prot_G00239 [chloroplast] + 0.0043989 prot_G00309 [chloroplast] + 0.00851752 prot_G00338 [chloroplast] + 0.00354605 prot_G00453 [chloroplast] + 0.00411388 prot_G00557 [chloroplast] + 0.0105954 prot_G00719 [chloroplast] + 0.00334461 prot_G00950 [chloroplast] + 0.00721216 prot_G01160 [chloroplast] + 0.0230915 prot_G01582 [chloroplast] + 0.0033811 prot_G01628 [chloroplast] + 0.0118793 prot_G01629 [chloroplast] + 0.0170967 prot_G01663 [chloroplast] + 0.0144323 prot_P56761 [chloroplast] + 0.00342562 prot_P56779 [chloroplast] + 0.00150243 prot_P56781 [chloroplast] + 0.0025454 prot_P56782 [chloroplast] + 0.00239724 prot_P56790 [chloroplast] + 0.00163125 prot_P60129 [chloroplast] + 0.00139477 prot_P61839 [chloroplast] + 0.00161446 prot_P62095 [chloroplast] + 0.00152104 prot_P62100 [chloroplast] + 0.00138054 prot_P62109 [chloroplast] + 0.00172321 prot_P62113 [chloroplast] → O2, oxygen [chloroplast] + 4 H+, proton [thylakoidLumen] + 2 Plastoquinol-9 [chloroplast]. photosystem II (EC 1.10.3.9), encoded by ATZin9_CG10440 and ATZin9_CG10860 and ATZin9_CG10870 and ATZin9_CG11140 and AtCg00070 and AtCg00080 and AtCg00220 and AtCg00270 and AtCg00300 and AtCg00550 and AtCg00560 and AtCg00570 and AtCg00580 and AtCg00690 and AtCg00700 and ATZin9_1G15510 and ATZin9_1G42340 and ATZin9_1G59980 and ATZin9_1G70640 and ATZin9_2G15290 and ATZin9_2G30920 and ATZin9_3G30300 and ATZin9_3G46220 and ATZin9_4G28790.
- 2 H2O, water [chloroplast] + 4 H+, proton [chloroplast] + 4 Photon [chloroplast] + 2 Plastoquinone-9 [chloroplast] + 0.00585607 prot_G00178 [chloroplast] + 0.00847227 prot_G00239 [chloroplast] + 0.0043989 prot_G00309 [chloroplast] + 0.00851752 prot_G00338 [chloroplast] + 0.00354605 prot_G00453 [chloroplast] + 0.00411388 prot_G00557 [chloroplast] + 0.00334461 prot_G00950 [chloroplast] + 0.00721216 prot_G01160 [chloroplast] + 0.0106338 prot_G01351 [chloroplast] + 0.0170967 prot_G01575 [chloroplast] + 0.0230915 prot_G01582 [chloroplast] + 0.0033811 prot_G01628 [chloroplast] + 0.0118793 prot_G01629 [chloroplast] + 0.0144323 prot_P56761 [chloroplast] + 0.00342562 prot_P56779 [chloroplast] + 0.00150243 prot_P56781 [chloroplast] + 0.0025454 prot_P56782 [chloroplast] + 0.00239724 prot_P56790 [chloroplast] + 0.00163125 prot_P60129 [chloroplast] + 0.00139477 prot_P61839 [chloroplast] + 0.00161446 prot_P62095 [chloroplast] + 0.00152104 prot_P62100 [chloroplast] + 0.00138054 prot_P62109 [chloroplast] + 0.00172321 prot_P62113 [chloroplast] → O2, oxygen [chloroplast] + 4 H+, proton [thylakoidLumen] + 2 Plastoquinol-9 [chloroplast]. photosystem II (EC 1.10.3.9), encoded by ATZin9_CG10440 and ATZin9_CG10540 and ATZin9_CG10870 and ATZin9_CG11140 and AtCg00070 and AtCg00080 and AtCg00220 and AtCg00270 and AtCg00300 and AtCg00550 and AtCg00560 and AtCg00570 and AtCg00580 and AtCg00690 and AtCg00700 and ATZin9_1G15510 and ATZin9_1G42340 and ATZin9_1G59980 and ATZin9_1G70640 and ATZin9_2G15290 and ATZin9_2G30920 and ATZin9_3G30300 and ATZin9_4G28790 and ATZin9_5G64690.